Purine metabolism in Blautia wexlerae (metagenomic species pangenome msp_0076)
Subsystem of Gut microbiome atlas model msp_0076, a genome-scale metabolic model of Blautia wexlerae (metagenomic species pangenome msp_0076). It holds 74 reactions.
The model file names no subsystems; reactions are grouped by the subsystem or pathway that their identifiers have in BiGG, VMH, KEGG or MetaCyc, so a group may be only a fragment of its pathway.

- H2O + ATP => ADP + Phosphate + H+ in the cytosol. ATP phosphohydrolase (protein-secreting) (EC 3.6.1.3, 3.6.1.5, 3.6.1.8, 3.6.1.15, 3.6.3.1, 3.6.3.2, 3.6.3.3, 3.6.3.4, 3.6.3.5, 3.6.3.6, 3.6.3.7, 3.6.3.8, 3.6.3.9, 3.6.3.10, 3.6.3.11, 3.6.3.12, 3.6.3.14, 3.6.3.15, 3.6.3.16, 3.6.3.17, 3.6.3.18, 3.6.3.19, 3.6.3.20, 3.6.3.21, 3.6.3.22, 3.6.3.23, 3.6.3.24, 3.6.3.25, 3.6.3.26, 3.6.3.27, 3.6.3.28, 3.6.3.29, 3.6.3.30, 3.6.3.31, 3.6.3.32, 3.6.3.33, 3.6.3.34, 3.6.3.35, 3.6.3.36, 3.6.3.37, 3.6.3.38, 3.6.3.39, 3.6.3.40, 3.6.3.41, 3.6.3.42, 3.6.3.43, 3.6.3.44, 3.6.3.46, 3.6.3.47, 3.6.3.48, 3.6.3.49, 3.6.3.50, 3.6.3.51, 3.6.3.52, 3.6.3.53, 3.6.4.1, 3.6.4.2, 3.6.4.3, 3.6.4.4, 3.6.4.5, 3.6.4.6, 3.6.4.7, 3.6.4.8, 3.6.4.9, 3.6.4.10, 3.6.4.11, 3.6.1.-), no gene assigned.
- ATP => PPi + cAMP in the cytosol. ATP pyrophosphate-lyase (cyclizing) (EC 4.6.1.1), no gene assigned.
- ATP + AMP <=> 2 ADP in the cytosol. ATP:AMP phosphotransferase (EC 2.7.4.3), no gene assigned.
- ATP + CO2 + NH3 <=> ADP + H+ + Carbamoylphosphate in the cytosol. ATP:carbamate phosphotransferase (EC 2.7.2.2), no gene assigned.
- H2O + AMP <=> ribose-5-phosphate + Adenine in the cytosol. AMP phosphoribohydrolase (EC 3.2.2.4), no gene assigned.
- PRPP + Adenine => PPi + AMP in the cytosol. AMP:pyrophosphate phosphoribosyltransferase (EC 2.4.2.7, 2.4.2.8), no gene assigned.
- H2O + H+ + Adenine => NH3 + HYXN in the cytosol. Adenine aminohydrolase (EC 3.5.4.2), no gene assigned.
- PRPP + HYXN => PPi + IMP in the cytosol. IMP:pyrophosphate phosphoribosyltransferase (EC 2.4.2.8), no gene assigned.
- H2O + IMP => Phosphate + H+ + Inosine in the cytosol. Inosine 5'-monophosphate phosphohydrolase (EC 3.1.3.5, 3.1.3.5), no gene assigned.
- H2O + Inosine <=> D-Ribose + HYXN in the cytosol. Inosine ribohydrolase (EC 3.2.2.1, 3.2.2.2, 3.2.2.8), no gene assigned.
- H2O + Adenosine <=> D-Ribose + Adenine in the cytosol. Adenosine ribohydrolase (EC 3.2.2.1, 3.2.2.7, 3.2.2.8), no gene assigned.
- H2O + Guanosine <=> D-Ribose + Guanine in the cytosol. Guanosine ribohydrolase (EC 3.2.2.1, 3.2.2.8), no gene assigned.
- H2O + Xanthosine <=> D-Ribose + XAN in the cytosol. Xanthosine ribohydrolase (EC 3.2.2.1, 3.2.2.8), no gene assigned.
- H2O + NAD + HYXN <=> NADH + H+ + XAN in the cytosol. Xanthine:NAD+ oxidoreductase (EC 1.17.1.4, 1.1.1.204), no gene assigned.
- H2O + NAD + XAN => NADH + H+ + Urate in the cytosol. xanthine:NAD+ oxidoreductase (EC 1.17.1.4, 1.1.1.204), no gene assigned.
- PRPP + XAN => PPi + XMP in the cytosol. XMP:pyrophosphate phosphoribosyltransferase (EC 2.4.2.22, 2.4.2.8), no gene assigned.
- H2O + NAD + IMP <=> NADH + H+ + XMP in the cytosol. IMP:NAD+ oxidoreductase (EC 1.1.1.205), no gene assigned.
- ATP + NH3 + XMP <=> PPi + AMP + H+ + GMP in the cytosol. Xanthosine-5'-phosphate:ammonia ligase (AMP-forming) (EC 6.3.4.1, 6.3.5.2), no gene assigned.
- ATP + GMP <=> ADP + GDP in the cytosol. ATP:(d)GMP phosphotransferase (EC 2.7.4.8), no gene assigned.
- H2O + GMP => Phosphate + H+ + Guanosine in the cytosol. Guanosine 5'-monophosphate phosphohydrolase (EC 3.1.3.5, 3.1.3.5), no gene assigned.
- Phosphate + H+ + Guanosine <=> Guanine + Ribose 1-phosphate in the cytosol. guanosine:orthophosphate ribosyltransferase (EC 2.4.2.1, 2.4.2.15), no gene assigned.
- PRPP + Guanine => PPi + GMP in the cytosol. GMP:pyrophosphate phosphoribosyltransferase (EC 2.4.2.7, 2.4.2.8, 2.4.2.22), no gene assigned.
- H2O + H+ + Guanine => NH3 + XAN in the cytosol. Guanine aminohydrolase (EC 3.5.4.3), no gene assigned.
- Phosphate + H+ + Xanthosine <=> XAN + Ribose 1-phosphate in the cytosol. Xanthosine:orthophosphate ribosyltransferase (EC 2.4.2.1), no gene assigned.
- Phosphate + H+ + Adenosine <=> Adenine + Ribose 1-phosphate in the cytosol. Adenosine:orthophosphate ribosyltransferase (EC 2.4.2.1), no gene assigned.
- Phosphate + H+ + Deoxyadenosine <=> Adenine + deoxyribose-1-phosphate in the cytosol. Deoxyadenosine:orthophosphate ribosyltransferase (EC 2.4.2.1, 2.4.2.4), no gene assigned.
- Phosphate + H+ + Deoxyguanosine <=> Guanine + deoxyribose-1-phosphate in the cytosol. Deoxyguanosine:orthophosphate ribosyltransferase (EC 2.4.2.1, 2.4.2.4), no gene assigned.
- Phosphate + H+ + Deoxyinosine <=> HYXN + deoxyribose-1-phosphate in the cytosol. Deoxyinosine:orthophosphate ribosyltransferase (EC 2.4.2.1, 2.4.2.4), no gene assigned.
- Phosphate + H+ + Inosine <=> HYXN + Ribose 1-phosphate in the cytosol. inosine:orthophosphate ribosyltransferase (EC 2.4.2.1, 2.4.2.15), no gene assigned.
- H2O + ATP + L-Glutamine + XMP => PPi + AMP + L-Glutamate + H+ + GMP in the cytosol. Xanthosine-5'-phosphate:L-glutamine amido-ligase (AMP-forming) (EC 6.3.5.2), no gene assigned.
- H2O + XMP => Phosphate + H+ + Xanthosine in the cytosol. Xanthosine 5'-phosphate phosphohydrolase (EC 3.1.3.5, 3.1.3.5), no gene assigned.
- H2O + IMP <=> FAICAR in the cytosol. IMP 1,2-hydrolase (decyclizing) (EC 3.5.4.10), no gene assigned.
- GTP + L-Aspartate + IMP <=> Phosphate + GDP + 2 H+ + Adenylosuccinate in the cytosol. IMP:L-aspartate ligase (GDP-forming) (EC 6.3.4.4), no gene assigned.
- Adenylosuccinate <=> AMP + Fumarate in the cytosol. N6-(1,2-Dicarboxyethyl)AMP AMP-lyase (EC 4.3.2.2), no gene assigned.
- SAICAR <=> Fumarate + AICAR in the cytosol. 1-(5'-Phosphoribosyl)-5-amino-4-(N-succinocarboxamide)-imidazole (EC 4.3.2.2), no gene assigned.
- 10-Formyltetrahydrofolate + AICAR => Tetrahydrofolate + FAICAR in the cytosol. 10-Formyltetrahydrofolate:5'-phosphoribosyl-5-amino-4- (EC 2.1.2.3), no gene assigned.
- H2O + AMP => Phosphate + H+ + Adenosine in the cytosol. Adenosine 5'-monophosphate phosphohydrolase (EC 3.1.3.5, 3.1.3.5), no gene assigned.
- H2O + AppppA => ATP + AMP in the cytosol. P1,P4-Bis(5'-adenosyl) tetraphosphate nucleotidohydrolase (EC 3.6.1.17), no gene assigned.
- H2O + GTP => PPi + GMP in the cytosol. Guanosine 5'-triphosphate pyrophosphohydrolase (EC 3.6.1.8, 3.6.1.19), no gene assigned.
- ATP + GTP => AMP + Guanosine 5'-triphosphate,3'-diphosphate in the cytosol. ATP:GTP 3'-pyrophosphotransferase (EC 2.7.6.5), no gene assigned.
- H2O + Guanosine 5'-triphosphate,3'-diphosphate => Phosphate + H+ + Guanosine 3',5'-bis(diphosphate) in the cytosol. Guanosine 3'-diphosphate 5'-triphosphate 5'-phosphohydrolase (EC 3.6.1.11, 3.6.1.40), no gene assigned.
- GDP + Phosphoenolpyruvate => Pyruvate + GTP in the cytosol. GTP:pyruvate O2-phosphotransferase (EC 2.7.1.40), no gene assigned.
- GTP => PPi + cGMP in the cytosol. GTP pyrophosphate-lyase (cyclizing) (EC 4.6.1.1, 4.6.1.2), no gene assigned.
- ATP + Sulfate + H+ => PPi + APS in the cytosol. ATP:sulfate adenylyltransferase (EC 2.7.7.4), no gene assigned.
- ATP + APS => ADP + 3-phosphoadenylylsulfate in the cytosol. ATP:adenylylsulfate 3'-phosphotransferase (EC 2.7.1.25), no gene assigned.
- H2O + ITP => PPi + IMP in the cytosol. Inosine 5'-triphosphate pyrophosphohydrolase (EC 3.6.1.8, 3.6.1.19), no gene assigned.
- H2O + ADPribose => AMP + ribose-5-phosphate in the cytosol. ADPribose ribophosphohydrolase (EC 3.6.1.13), no gene assigned.
- H2O + L-Glutamine + PRPP => PPi + L-Glutamate + 5-Phosphoribosylamine in the cytosol. 5-Phosphoribosylamine:pyrophosphate phosphoribosyltransferase (EC 2.4.2.14), no gene assigned.
- ATP + Glycine + 5-Phosphoribosylamine => ADP + Phosphate + H+ + GAR in the cytosol. 5-Phospho-D-ribosylamine:glycine ligase (ADP-forming) (EC 6.3.4.13), no gene assigned.
- 10-Formyltetrahydrofolate + GAR => H+ + Tetrahydrofolate + N-Formyl-GAR in the cytosol. 10-Formyltetrahydrofolate:5'-phosphoribosylglycinamide (EC 2.1.2.2), no gene assigned.
- H2O + ATP + L-Glutamine + N-Formyl-GAR => ADP + Phosphate + L-Glutamate + H+ + 5'-Phosphoribosylformylglycinamidine in the cytosol. 5'-Phosphoribosylformylglycinamide:L-glutamine amido-ligase (EC 6.3.5.3), no gene assigned.
- ATP + 5'-Phosphoribosylformylglycinamidine <=> ADP + Phosphate + H+ + AIR in the cytosol. 2-(Formamido)-N1-(5-phosphoribosyl)acetamidine cyclo-ligase (EC 6.3.3.1), no gene assigned.
- ATP + H2CO3 + AIR => ADP + Phosphate + 2 H+ + 5-phosphoribosyl-5-carboxyaminoimidazole in the cytosol. 5-amino-1-(5-phospho-D-ribosyl)imidazole:carbon-dioxide ligase (EC 6.3.4.18), no gene assigned.
- H2O + GppppG => GTP + GMP in the cytosol. P1,P4-Bis(5'-nucleosyl)-tetraphosphate nucleotidohydrolase (EC 3.6.1.17), no gene assigned.
- H2O + XppppX => XMP + XTP in the cytosol. P1,P4-Bis(5'-nucleosyl)-tetraphosphate nucleotidohydrolase (EC 3.6.1.17), no gene assigned.
- H2O + XTP => PPi + XMP in the cytosol. XTP pyrophosphohydrolase (EC 3.6.1.19), no gene assigned.
- H2O + dITP => PPi + dIMP in the cytosol. 2'-Deoxyinosine-5'-triphosphate pyrophosphohydrolase (EC 3.6.1.19), no gene assigned.
- H2O + 2',3'-Cyclic AMP => 3'-AMP in the cytosol. 2',3'-Cyclic AMP 3'-nucleotidohydrolase (EC 3.1.4.16), no gene assigned.
- H2O + 3'-AMP => Phosphate + H+ + Adenosine in the cytosol. 3'-Adenosine monophosphate phosphohydrolase (EC 3.1.3.6), no gene assigned.
- PRPP + 5-Amino-4-imidazolecarboxyamide => PPi + AICAR in the cytosol. 1-(5'-Phosphoribosyl)-5-amino-4-imidazolecarboxamide:pyrophosphate (EC 2.4.2.7), no gene assigned.
- ATP + L-Aspartate + 5'-Phosphoribosyl-4-carboxy-5-aminoimidazole => ADP + Phosphate + 2 H+ + SAICAR in the cytosol. 1-(5-Phosphoribosyl)-5-amino-4-carboxyimidazole:L-aspartate ligase (EC 6.3.2.6), no gene assigned.
- H2O + 2',3'-Cyclic GMP => Gp in the cytosol. 2',3'-Cyclic GMP 3'-nucleotidohydrolase (EC 3.1.4.16), no gene assigned.
- H2O + Gp => Phosphate + H+ + Guanosine in the cytosol. Guanosine 3'-phosphate phosphohydrolase (EC 3.1.3.6), no gene assigned.
- 5'-Phosphoribosyl-4-carboxy-5-aminoimidazole => H+ + 5-phosphoribosyl-5-carboxyaminoimidazole in the cytosol. 5-carboxyamino-1-(5-phospho-D-ribosyl)imidazole carboxymutase (EC 5.4.99.18), no gene assigned.
- GTP + trdrd => H2O + dGTP + trdox in the cytosol. Ribonucleotide reductase: GTP (EC 1.17.4.2), no gene assigned.
- H2O + dGTP => PPi + dGMP in the cytosol. 2'-Deoxyguanosine 5'-triphosphate pyrophosphohydrolase (EC 3.6.1.19), no gene assigned.
- H2O + dGMP => Phosphate + H+ + Deoxyguanosine in the cytosol. 2'-Deoxyguanosine 5'-monophosphate phosphohydrolase (EC 3.1.3.5, 3.1.3.5), no gene assigned.
- H+ + Deoxyguanosine + Triphosphate => H2O + dGTP in the cytosol. dGTP triphosphohydrolase (EC 3.1.5.1), no gene assigned.
- ATP + dGMP <=> ADP + dGDP in the cytosol. ATP:(d)GMP phosphotransferase (EC 2.7.4.12, 2.7.4.8), no gene assigned.
- Phosphoenolpyruvate + dGDP => Pyruvate + dGTP in the cytosol. dATP:pyruvate O2-phosphotransferase (EC 2.7.1.40), no gene assigned.
- H2O + 2 H+ + Urea => CO2 + 2 NH3 in the cytosol. Urea amidohydrolase (EC 3.5.1.5), no gene assigned.
- Ureidoglycolate => Glyoxalate + Urea in the cytosol. (-)-Ureidoglycolate urea-lyase (EC 4.3.2.3), no gene assigned.
- NADH + H+ + Oxalurate => NAD + Ureidoglycolate in the cytosol. (S)-Ureidoglycolate:NAD+ oxidoreductase (EC 1.1.1.154), no gene assigned.
- NADP + Ureidoglycolate <=> NADPH + H+ + Oxalurate in the cytosol. (S)-Ureidoglycolate:NADP+ oxidoreductase (EC 1.1.1.154), no gene assigned.